Cardiolipin Biosynthesis CL(10:0/10:0/14:1(9Z)/28:0) (SMP0002727, PW003525)

Organism: Saccharomyces cerevisiae
Category: Metabolite Pathway / Metabolic

Reactions and transport
1. Hydrogen Ion + Glycerone phosphate + NADPH => NADP + Glycerol 3-phosphate
2. (2E)-Hexadecenoyl-CoA + Glycerol 3-phosphate => Coenzyme A + 1-palmitoylglycerol 3-phosphate; catalysed by Glycerol-3-phosphate O-acyltransferase (GPT2, SCT1)
3. Palmityl-CoA + 1-palmitoylglycerol 3-phosphate => Coenzyme A + PA(10:0/10:0); catalysed by oleoyl-CoA: lysophosphatidate acyltransferase (LOA1, ALE1, TGL4, SLC1, TGL5)
4. Transport: PA(10:0/10:0) [Mitochondrial Outer Membrane] => PA(10:0/10:0) [Inner Membrane]; transporter: Ups1/Mdm35p heterodimer (UPS1, MDM35)
5. Transport: PA(10:0/10:0) [Endoplasmic Reticulum] => PA(10:0/10:0) [Mitochondrial Outer Membrane]; transporter: ERMES COMPLEX (MMM1, MDM12, MDM10, MDM34)
6. Cytidine triphosphate + Hydrogen Ion + PA(10:0/10:0) => CDP-DG(10:0/10:0) + Pyrophosphate; catalysed by Phosphatidate cytidylyltransferase (CDS1, TAM41); EC 2.7.7.41
7. CDP-DG(10:0/10:0) + Glycerol 3-phosphate => Cytidine monophosphate + PGP(10:0/10:0) + Hydrogen Ion; catalysed by CDP-diacylglycerol--glycerol-3-phosphate 3-phosphatidyltransferase (PGS1); EC 2.7.8.5
8. PGP(10:0/10:0) + Water => PG(10:0/10:0) + Phosphate; catalysed by Phosphatidylglycerophosphatase GEP4, mitochondrial (GEP4); EC 3.1.3.27
9. PG(10:0/10:0) + CDP-DG(14:1(9Z)/28:0) => Cytidine monophosphate + Hydrogen Ion + CL(10:0/10:0/14:1(9Z)/28:0); catalysed by Cardiolipin synthase (CMP-forming) (CRD1); EC 2.7.8.41
10. CL(10:0/10:0/14:1(9Z)/28:0) => CL(10:0/10:0/14:1(9Z)/28:0) (the change is not specified)
11. CL(10:0/10:0/14:1(9Z)/28:0) => 1-MLCL(0:0/10:0/10:0/14:1(9Z)); catalysed by lipase Cldp1 (CENPK1137D_3078)
12. 1-MLCL(0:0/10:0/10:0/14:1(9Z)) => 2-MLCL(10:0/10:0/14:1(9Z)/0:0)
13. 2-MLCL(10:0/10:0/14:1(9Z)/0:0) => 2-MLCL(10:0/10:0/14:1(9Z)/0:0) (the change is not specified)
14. 2-MLCL(10:0/10:0/14:1(9Z)/0:0) => CL(10:0/10:0/14:1(9Z)/28:0); catalysed by transacylase Taz1p (CENPK1137D_1833)

Proteins
Glycerol-3-phosphate O-acyltransferase 2 (GPT2, P36148); Glycerol-3-phosphate O-acyltransferase 1 (SCT1, P32784); acyl-CoA:lyso-phospholipid acyltransferase (ALE1, Q08548); Probable 1-acyl-sn-glycerol-3-phosphate acyltransferase (SLC1, P33333); Lipase 4 (TGL4, P36165); Lysophosphatidic acid:oleoyl-CoA acyltransferase 1 (LOA1, Q06508); Lipase 5 (TGL5, Q12043); CDP-diacylglycerol--glycerol-3-phosphate 3-phosphatidyltransferase (PGS1, P25578); Phosphatidate cytidylyltransferase, mitochondrial (TAM41, P53230); Phosphatidylglycerophosphatase GEP4, mitochondrial (GEP4, P38812); Protein UPS1, mitochondrial (UPS1, Q05776); Mitochondrial distribution and morphology protein 34 (MDM34, P53083); Phosphatidate cytidylyltransferase (CDS1, P38221); Mitochondrial distribution and morphology protein 35 (MDM35, O60200); Maintenance of mitochondrial morphology protein 1 (MMM1, P41800); Mitochondrial distribution and morphology protein 10 (MDM10, P18409); Mitochondrial distribution and morphology protein 12 (MDM12, Q92328); Cardiolipin synthase (CMP-forming) (CRD1, Q07560); lipase Cldp1 (CENPK1137D_3078, N1P9W4); transacylase Taz1p (CENPK1137D_1833, N1NWI7)

Metabolites
(2E)-Hexadecenoyl-CoA; 1-MLCL(0:0/10:0/10:0/14:1(9Z)); 1-palmitoylglycerol 3-phosphate; 2-MLCL(10:0/10:0/14:1(9Z)/0:0); CDP-DG(10:0/10:0); CDP-DG(14:1(9Z)/28:0); CL(10:0/10:0/14:1(9Z)/28:0); Coenzyme A; Cytidine monophosphate; Cytidine triphosphate; Glycerol 3-phosphate; Glycerone phosphate; Hydrogen Ion; NADP; NADPH; PA(10:0/10:0); PG(10:0/10:0); PGP(10:0/10:0); Palmityl-CoA; Phosphate; Pyrophosphate; Water

Summary
The biosynthesis of cardiolipin (CL) begins in the endoplasmic reticulum. Glycerone phosphate interacts with an NADPH resulting in the release of NADP and glycerol 3-phosphate. Glycerol 3-phosphate reacts with glycerol-3-phosphate O-acyltransferase resulting in the release of 1-acyl-sn-glycerol 3-phosphate (lysophosphatidic acid or LysoPA). The resulting compound reacts with an acyl-CoA via lysophosphatidate acyltransferase, resulting in the release of a phosphatidic acid (PA or 1,2-diacyl-sn-glycerol 3-phosphate). Phosphatidic acid is transported to the mitochondrial outer membrane. Once in, it gets transported into the mitochondrial inner membrane. The phosphatidic acid reacts with cytidine triphosphate through a phosphatidate cytidyltransferase resulting in the release of a CDP-diacylglycerol (CDP-DG). The resulting compound reacts with a glycerol 3-phosphate through a CDP-diacylglycerol-glycerol-3-phosphate 3-phosphatidyltransferase resulting in the release of cytidine monophosphate and phosphatidylglycerophosphate (PGP). PGP reacts with phosphatidylglycerophosphatase GEP4 resulting in the release of phosphatidylglycerol (PG). PG reacts with a CDP-DG through a cardiolipin synthase resulting in the release of CL and cytidine monophosphate. Cardiolipin remodelling begins with the removal of an acyl chain to form 1-monolysocardiolipin (1-MLCL) via the lipase Cld1p. This is followed by the enzyme Taz1p transferring an acyl chain from a phospholipid (e.g. phosphatidylcholine) to reform cardiolipin.

References
PMID 8196651, PMID 7961476, PMID 15210723, PMID 7476212, PMID 8789261, PMID 9169874, PMID 11544256, PMID 8196765, PMID 24374639, PMID 7608137, PMID 1332308, PMID 8972579, PMID 8203164